One subsystem of bin_219 (David-Lee86/min-com-choc), a genome-scale metabolic model of an organism or community that the file does not name: 3 reactions and 2 genes.

- glycerol [extracellular] => glycerol [cytosol]. glycerol transport in/out via diffusion reversible, no gene assigned.
- glycerol + ATP => H+ + sn-glycerol 3-phosphate + ADP in the cytosol. ATP:glycerol 3-phosphotransferase, encoded by bin_219_contig26_19202_20740_+.
- an electron-transfer quinone + sn-glycerol 3-phosphate => an electron-transfer quinol + glycerone phosphate in the cytosol. DL-glycerol 3-phosphate oxidase (misleading), encoded by bin_219_contig26_16637_18418_+.

Subsystem: glycerol degradation I